# Metabolic pathways - Martes martes (European pine marten) (part 4 of 6)
KEGG pathway mmaq01100
Organism: Martes martes (European pine marten)
Derived from the reference map by orthology, which does not show that the pathway is active here.
Only part of this genome's gene assignments is listed here.

Further reactions:
* (S)-Methylmalonate semialdehyde <=> Methylmalonate. (S)-Methylmalonate semialdehyde + NAD+ + H2O <=> Methylmalonate + NADH + H+ (R03869, EC 1.2.1.3). Catalysed by aldehyde dehydrogenase family 9 member A1: ALDH9A1.
* (S)-Methylmalonate semialdehyde <=> Methylmalonate. Methylmalonate + Hydrogen peroxide <=> (S)-Methylmalonate semialdehyde + Oxygen + H2O (R03871, EC 1.2.3.1). Catalysed by aldehyde oxidase: LOC308340042, LOC308340044, LOC308340373.
* (9Z,12Z,15Z)-Octadecatrienoic acid <=> Phosphatidylcholine. Phosphatidylcholine + H2O <=> 1-Acyl-sn-glycero-3-phosphocholine + (9Z,12Z,15Z)-Octadecatrienoic acid (R07859, EC 3.1.1.4). Catalysed by secretory phospholipase A2: PLA2G12A (308338426), PLA2G2F (308341746), LOC308342230 (308342230), PLA2G2C (308342231), LOC308342232 (308342232), LOC308342233 (308342233), PLA2G1B (308354170), PLA2G3 (308354626), PLA2G12B (308354829), PLA2G10 (308359552); phospholipase B1, membrane-associated: PLB1 (308349725); cytosolic phospholipase A2: LOC308345627 (308345627), PLA2G4E (308346310), PLA2G4D (308346656), PLA2G4F (308346657), PLA2G4A (308356040); calcium-independent phospholipase A2: PLA2G6 (308348114).
* Phosphatidylcholine <=> Phosphatidate. Phosphatidylcholine + H2O <=> Phosphatidate + Choline (R01310, EC 3.1.4.4). Catalysed by phospholipase D1/2: PLD2 (308356546), PLD1 (308358109); phospholipase D3/4: PLD4 (308346745), PLD3 (308358643).
* Phenylpyruvate <=> 2-Hydroxy-3-phenylpropenoate (R01378, EC 5.3.2.1). Catalysed by phenylpyruvate tautomerase: MIF (308354474).
* 3-Fumarylpyruvate <=> Fumarate + Pyruvate. 3-Fumarylpyruvate + H2O <=> Fumarate + Pyruvate (R01085, EC 3.7.1.5). Catalysed by acylpyruvate hydrolase: FAHD1 (308359238).
* Gentisate aldehyde <=> 2,5-Dihydroxybenzoate. 2,5-Dihydroxybenzoate + Hydrogen peroxide <=> Gentisate aldehyde + Oxygen + H2O (R02657, EC 1.2.3.1). Catalysed by aldehyde oxidase: LOC308340042, LOC308340044, LOC308340373.
* 3-(4-Hydroxyphenyl)pyruvate <=> 2-Hydroxy-3-(4-hydroxyphenyl)propenoate (R03342, EC 5.3.2.1). Catalysed by phenylpyruvate tautomerase: MIF.
* 4-Coumaryl alcohol <=> p-Hydroxyphenyl lignin (R04007, EC 1.11.1.7). Catalysed by peroxiredoxin 6: PRDX6 (308355525).
* Coniferyl alcohol <=> Guaiacyl lignin (R02596, EC 1.11.1.7). Catalysed by peroxiredoxin 6: PRDX6.
* Sinapyl alcohol <=> Syringyl lignin (R03919, EC 1.11.1.7). Catalysed by peroxiredoxin 6: PRDX6.
* 3-Phospho-D-glyceroyl phosphate <=> 2,3-Bisphospho-D-glycerate (R01662, EC 5.4.2.4). Catalysed by bisphosphoglycerate/phosphoglycerate mutase: BPGM.
* 2,3-Bisphospho-D-glycerate <=> 3-Phospho-D-glycerate. 2,3-Bisphospho-D-glycerate + Protein histidine <=> 3-Phospho-D-glycerate + Protein N(tau)-phospho-L-histidine (R01516, EC 5.4.2.11). Catalysed by bisphosphoglycerate/phosphoglycerate mutase: BPGM.
* 2,3-Bisphospho-D-glycerate <=> 2-Phospho-D-glycerate. 2,3-Bisphospho-D-glycerate + H2O <=> 2-Phospho-D-glycerate + Orthophosphate (R09532, EC 3.1.3.80). Catalysed by multiple inositol-polyphosphate phosphatase / 2,3-bisphosphoglycerate 3-phosphatase: MINPP1 (308355392).
* D-Ribulose 5-phosphate <=> D-Ribulose. ATP + D-Ribulose <=> ADP + D-Ribulose 5-phosphate (R01526, EC 2.7.1.47). Catalysed by D-ribulokinase: FGGY (308340667).
* GTP <=> GMP. GTP + H2O <=> GMP + Diphosphate (R00426, EC 3.6.1.9). Catalysed by ectonucleotide pyrophosphatase/phosphodiesterase family member 1/3: ENPP3, ENPP1.
* GMP <=> GDP. GDP + H2O <=> GMP + Orthophosphate (R00328, EC 3.6.1.5). Catalysed by apyrase: ENTPD3, ENTPD8, ENTPD1.
* GDP <=> GTP. GTP + H2O <=> GDP + Orthophosphate (R00335, EC 3.6.1.5). Catalysed by apyrase: ENTPD3, ENTPD8, ENTPD1.
* GDP <=> GTP. GTP + Pyruvate <=> GDP + Phosphoenolpyruvate (R00430, EC 2.7.1.40). Catalysed by pyruvate kinase: PKM; pyruvate kinase isozymes R/L: PKLR.
* GTP <=> 3',5'-Cyclic GMP. GTP <=> 3',5'-Cyclic GMP + Diphosphate (R00434, EC 4.6.1.1, 4.6.1.2). Catalysed by adenylate cyclase 1: ADCY1 (308352749); adenylate cyclase 2: ADCY2 (308342808); adenylate cyclase 3: ADCY3 (308349785); adenylate cyclase 4: ADCY4 (308345989); adenylate cyclase 5: ADCY5 (308346450); guanylate cyclase soluble subunit alpha: GUCY1A1 (308339141), GUCY1A2 (308351832); heat-stable enterotoxin receptor: GUCY2C (308346919); guanylate cyclase 2D/E: LOC308350902 (308350902), GUCY2D (308356638).
* 3',5'-Cyclic GMP <=> GMP. 3',5'-Cyclic GMP + H2O <=> GMP (R01234, EC 3.1.4.17, 3.1.4.35). Catalysed by rod cGMP-specific 3',5'-cyclic phosphodiesterase subunit alpha: PDE6A (308343577); dual 3',5'-cyclic-AMP and -GMP phosphodiesterase 11: PDE11A (308340258); calcium/calmodulin-dependent 3',5'-cyclic nucleotide phosphodiesterase: PDE1A (308339606), PDE1B (308348465), PDE1C (308352771); rod cGMP-specific 3',5'-cyclic phosphodiesterase subunit beta: PDE6B (308359624); cone cGMP-specific 3',5'-cyclic phosphodiesterase subunit alpha': PDE6C (308355225); retinal rod rhodopsin-sensitive cGMP 3',5'-cyclic phosphodiesterase subunit delta: PDE6D (308339898); retinal rod rhodopsin-sensitive cGMP 3',5'-cyclic phosphodiesterase subunit gamma: PDE6G (308356514); high affinity cGMP-specific 3',5'-cyclic phosphodiesterase 9: PDE9A (308351418); cGMP-specific 3',5'-cyclic phosphodiesterase: PDE5A (308338119); cAMP and cAMP-inhibited cGMP 3',5'-cyclic phosphodiesterase 10: PDE10A (308344658).
* Guanine <=> GMP. GMP + Diphosphate <=> Guanine + 5-Phospho-alpha-D-ribose 1-diphosphate (R01229, EC 2.4.2.8). Catalysed by hypoxanthine phosphoribosyltransferase: HPRT1 (308337739), LOC308353002 (308353002).
* Xanthine <=> Xanthosine 5'-phosphate. Xanthosine 5'-phosphate + Diphosphate <=> Xanthine + 5-Phospho-alpha-D-ribose 1-diphosphate (R02142, EC 2.4.2.8). Catalysed by hypoxanthine phosphoribosyltransferase: HPRT1, LOC308353002.
* Xanthosine 5'-phosphate <=> Xanthosine. Xanthosine 5'-phosphate + H2O <=> Xanthosine + Orthophosphate (R02719, EC 3.1.3.5). Catalysed by 5'-nucleotidase: NT5C1A, LOC308349172, NT5C2, NT5C, NT5M.
* 1-Methylxanthine <=> 1,7-Dimethylxanthine. 1,7-Dimethylxanthine <=> 1-Methylxanthine (R07943, EC 1.14.14.1). Catalysed by cytochrome P450 family 1 subfamily A2: LOC308346257.
* 1,7-Dimethylxanthine <=> 5-Acetylamino-6-formylamino-3-methyluracil (R07940, EC 2.3.1.5). Catalysed by arylamine N-acetyltransferase: LOC308338182 (308338182).
* 1,7-Dimethylxanthine <=> 1,7-Dimethyluric acid (R07945, EC 1.14.14.1). Catalysed by cytochrome P450 family 1 subfamily A2: LOC308346257.
* 1,7-Dimethylxanthine <=> 1,7-Dimethyluric acid. 1,7-Dimethylxanthine + Oxygen + H2O <=> 1,7-Dimethyluric acid + Hydrogen peroxide (R07977, EC 1.17.3.2). Catalysed by xanthine dehydrogenase/oxidase: XDH.
* Deoxyguanosine <=> dGMP. dGMP + H2O <=> Deoxyguanosine + Orthophosphate (R01968, EC 3.1.3.5, 3.1.3.89). Catalysed by 5'-nucleotidase: NT5C1A, LOC308349172, NT5C2, NT5C, NT5M; 5'-deoxynucleotidase: HDDC2 (308344838).
* Dihydrofolate <=> Folate. Dihydrofolate + NAD+ <=> Folate + NADH + H+ (R02235, EC 1.5.1.3). Catalysed by dihydrofolate reductase: DHFR.
* Folate <=> Tetrahydrofolate. Tetrahydrofolate + 2 NAD+ <=> Folate + 2 NADH + 2 H+ (R00937, EC 1.5.1.3). Catalysed by dihydrofolate reductase: DHFR.
* Tetrahydrofolate <=> 10-Formyltetrahydrofolate. 10-Formyltetrahydrofolate + NADP+ + H2O <=> Tetrahydrofolate + CO2 + NADPH + H+ (R00941, EC 1.5.1.6). Catalysed by formyltetrahydrofolate dehydrogenase: ALDH1L1 (308344454), ALDH1L2 (308347018).
* 5,10-Methylenetetrahydrofolate <=> 5-Methyltetrahydrofolate. 5-Methyltetrahydrofolate + NADP+ <=> 5,10-Methylenetetrahydrofolate + NADPH + H+ (R01224, EC 1.5.1.53). Catalysed by methylenetetrahydrofolate reductase (NADPH): MTHFR (308341385).
* Tetrahydrofolate <=> 5,10-Methenyltetrahydrofolate. 5'-Phosphoribosylglycinamide + 5,10-Methenyltetrahydrofolate + H2O <=> 5'-Phosphoribosyl-N-formylglycinamide + Tetrahydrofolate (R04326, EC 2.1.2.2). Catalysed by phosphoribosylamine--glycine ligase / phosphoribosylglycinamide formyltransferase / phosphoribosylformylglycinamidine cyclo-ligase: GART.
* Folate <=> Tetrahydrofolate. Tetrahydrofolate + 2 NADP+ <=> Folate + 2 NADPH + 2 H+ (R00940, EC 1.5.1.3). Catalysed by dihydrofolate reductase: DHFR.
* Dihydrofolate <=> Folate. Dihydrofolate + NADP+ <=> Folate + NADPH + H+ (R02236, EC 1.5.1.3). Catalysed by dihydrofolate reductase: DHFR.
* ADP <=> AMP. ADP + H2O <=> AMP + Orthophosphate (R00122, EC 3.6.1.5). Catalysed by apyrase: ENTPD3, ENTPD8, ENTPD1.
* AMP <=> Adenosine. ATP + Adenosine <=> ADP + AMP (R00185, EC 2.7.1.20). Catalysed by adenosine kinase: ADK (308354807).
* AMP <=> Adenine. AMP + Diphosphate <=> Adenine + 5-Phospho-alpha-D-ribose 1-diphosphate (R00190, EC 2.4.2.7). Catalysed by adenine phosphoribosyltransferase: APRT (308357794).
* ATP <=> AMP. ATP + H2O <=> AMP + Diphosphate (R00087, EC 3.6.1.9). Catalysed by ectonucleotide pyrophosphatase/phosphodiesterase family member 1/3: ENPP3, ENPP1.
* ATP <=> 3',5'-Cyclic AMP. ATP <=> 3',5'-Cyclic AMP + Diphosphate (R00089, EC 4.6.1.1). Catalysed by adenylate cyclase 1: ADCY1; adenylate cyclase 2: ADCY2; adenylate cyclase 3: ADCY3; adenylate cyclase 4: ADCY4; adenylate cyclase 5: ADCY5.
* 3',5'-Cyclic AMP <=> AMP. 3',5'-Cyclic AMP + H2O <=> AMP (R00191, EC 3.1.4.17, 3.1.4.53). Catalysed by cAMP-specific phosphodiesterase 4: PDE4B (308340856), PDE4D (308342777), PDE4C (308343975), PDE4A (308344803); dual 3',5'-cyclic-AMP and -GMP phosphodiesterase 11: PDE11A; calcium/calmodulin-dependent 3',5'-cyclic nucleotide phosphodiesterase: PDE1A, PDE1B, PDE1C; high affinity cAMP-specific and IBMX-insensitive 3',5'-cyclic phosphodiesterase 8: PDE8B (308342804), PDE8A (308345612); cAMP and cAMP-inhibited cGMP 3',5'-cyclic phosphodiesterase 10: PDE10A.
* dATP <=> dADP. dATP + Pyruvate <=> dADP + Phosphoenolpyruvate (R01138, EC 2.7.1.40). Catalysed by pyruvate kinase: PKM; pyruvate kinase isozymes R/L: PKLR.
* dAMP <=> Deoxyadenosine. dAMP + H2O <=> Deoxyadenosine + Orthophosphate (R02088, EC 3.1.3.5, 3.1.3.89). Catalysed by 5'-nucleotidase: NT5C1A, LOC308349172, NT5C2, NT5C, NT5M; 5'-deoxynucleotidase: HDDC2.
* Cob(I)yrinate a,c diamide <=> Adenosyl cobyrinate a,c diamide. Cob(I)yrinate a,c diamide + ATP <=> Adenosyl cobyrinate a,c diamide + Triphosphate (R05220, EC 2.5.1.17). Catalysed by cob(I)alamin adenosyltransferase: MMAB.
* 1-(5'-Phosphoribosyl)-5-amino-4-imidazolecarboxamide <=> 5-Amino-4-imidazolecarboxyamide. 1-(5'-Phosphoribosyl)-5-amino-4-imidazolecarboxamide + Diphosphate <=> 5-Amino-4-imidazolecarboxyamide + 5-Phospho-alpha-D-ribose 1-diphosphate (R04378, EC 2.4.2.7). Catalysed by adenine phosphoribosyltransferase: APRT.
* IMP <=> Hypoxanthine. IMP + Diphosphate <=> Hypoxanthine + 5-Phospho-alpha-D-ribose 1-diphosphate (R01132, EC 2.4.2.8). Catalysed by hypoxanthine phosphoribosyltransferase: HPRT1, LOC308353002.
* IMP <=> GMP. IMP + Ammonia + NADP+ <=> GMP + NADPH + H+ (R01134, EC 1.7.1.7). Catalysed by GMP reductase: GMPR (308344631), GMPR2 (308345387).
* 3-Methyl-2-oxobutanoic acid <=> [Dihydrolipoyllysine-residue (2-methylpropanoyl)transferase] S-(2-methylpropanoyl)dihydrolipoyllysine. 3-Methyl-2-oxobutanoic acid + Enzyme N6-(lipoyl)lysine <=> [Dihydrolipoyllysine-residue (2-methylpropanoyl)transferase] S-(2-methylpropanoyl)dihydrolipoyllysine + CO2 (R01701, EC 1.2.4.4). Catalysed by 2-oxoisovalerate dehydrogenase E1 component subunit alpha: BCKDHA.
* 2-Oxobutanoate <=> 2-(alpha-Hydroxypropyl)thiamine diphosphate. 2-Oxobutanoate + Thiamin diphosphate <=> 2-(alpha-Hydroxypropyl)thiamine diphosphate + CO2 (R10996, EC 1.2.4.4). Catalysed by 2-oxoisovalerate dehydrogenase E1 component subunit alpha: BCKDHA.
* 2-(alpha-Hydroxypropyl)thiamine diphosphate <=> Enzyme N6-(S-propyldihydrolipoyl)lysine. 2-(alpha-Hydroxypropyl)thiamine diphosphate + Enzyme N6-(lipoyl)lysine <=> Enzyme N6-(S-propyldihydrolipoyl)lysine + Thiamin diphosphate (R10997, EC 1.2.4.4). Catalysed by 2-oxoisovalerate dehydrogenase E1 component subunit alpha: BCKDHA.
* (S)-3-Methyl-2-oxopentanoic acid <=> [Dihydrolipoyllysine-residue (2-methylpropanoyl)transferase] S-(2-methylbutanoyl)dihydrolipoyllysine. (S)-3-Methyl-2-oxopentanoic acid + Enzyme N6-(lipoyl)lysine <=> [Dihydrolipoyllysine-residue (2-methylpropanoyl)transferase] S-(2-methylbutanoyl)dihydrolipoyllysine + CO2 (R04225, EC 1.2.4.4). Catalysed by 2-oxoisovalerate dehydrogenase E1 component subunit alpha: BCKDHA.
* D-Fructose <=> D-Fructose 6-phosphate. ATP + D-Fructose <=> ADP + D-Fructose 6-phosphate (R00760, EC 2.7.1.1). Catalysed by hexokinase: HK3, HK2, HK1, HKDC1.
* D-Fructose 1-phosphate <=> Glycerone phosphate. D-Fructose 1-phosphate <=> Glycerone phosphate + D-Glyceraldehyde (R02568, EC 4.1.2.13). Catalysed by fructose-bisphosphate aldolase, class I: ALDOC, ALDOB, ALDOA.
* alpha-D-Glucose <=> beta-D-Glucose (R01602, EC 5.1.3.3). Catalysed by aldose 1-epimerase: GALM.
* beta-D-Glucose <=> beta-D-Glucose 6-phosphate. ATP + beta-D-Glucose <=> ADP + beta-D-Glucose 6-phosphate (R01600, EC 2.7.1.1). Catalysed by hexokinase: HK3, HK2, HK1, HKDC1.
* alpha-D-Glucose <=> Dextrin. Dextrin + H2O <=> D-Glucose + Dextrin (R01791, EC 3.2.1.10). Catalysed by sucrase-isomaltase: SI (308347101).
* alpha-D-Glucose 6-phosphate <=> alpha-D-Glucose. alpha-D-Glucose 6-phosphate + H2O <=> alpha-D-Glucose + Orthophosphate (R01788, EC 3.1.3.9). Catalysed by glucose-6-phosphatase: G6PC2 (308339920), G6PC1 (308356721), G6PC3 (308357706).
* (Man)1 (Ser/Thr)1 <=> (GlcNAc)1 (Man)1 (Ser/Thr)1. UDP-N-acetyl-D-glucosamine + G13027 <=> UDP + G13026 (R07619, EC 2.4.1.-). Catalysed by beta-1,2-N-acetylglucosaminyltransferase: POMGNT1 (308340600).
* CTP <=> CMP. CTP + H2O <=> CMP + Diphosphate (R00515, EC 3.6.1.9). Catalysed by ectonucleotide pyrophosphatase/phosphodiesterase family member 1/3: ENPP3, ENPP1.
* CMP <=> Cytidine. CMP + H2O <=> Cytidine + Orthophosphate (R00511, EC 3.1.3.5). Catalysed by 5'-nucleotidase: NT5C1A, LOC308349172, NT5C2, NT5C, NT5M.
* Cytidine <=> Uridine. Cytidine + H2O <=> Uridine + Ammonia (R01878, EC 3.5.4.5). Catalysed by cytidine deaminase: CDA (308340661).
* CMP <=> Cytidine. ATP + Cytidine <=> ADP + CMP (R00513, EC 2.7.1.48). Catalysed by uridine kinase: UCKL1 (308348903), UCK1 (308353042).
* CMP <=> Cytidine. UTP + Cytidine <=> UDP + CMP (R00516). Catalysed by uridine kinase: UCKL1, UCK1.
* CMP <=> Cytidine. GTP + Cytidine <=> GDP + CMP (R00517, EC 2.7.1.48). Catalysed by uridine kinase: UCKL1, UCK1.
* CMP <=> Cytidine. dATP + Cytidine <=> dADP + CMP (R01548). Catalysed by uridine kinase: UCKL1, UCK1.
* CMP <=> Cytidine. dGTP + Cytidine <=> dGDP + CMP (R02091). Catalysed by uridine kinase: UCKL1, UCK1.
* CMP <=> Cytidine. dCTP + Cytidine <=> dCDP + CMP (R02371). Catalysed by uridine kinase: UCKL1, UCK1.
* CMP <=> Cytidine. dUTP + Cytidine <=> dUDP + CMP (R02372). Catalysed by uridine kinase: UCKL1, UCK1.
* CTP <=> CDP. CTP + H2O <=> CDP + Orthophosphate (R00569, EC 3.6.1.5). Catalysed by apyrase: ENTPD3, ENTPD8, ENTPD1.
* CDP <=> CMP. ATP + CMP <=> ADP + CDP (R00512, EC 2.7.4.14). Catalysed by UMP-CMP kinase: CMPK1.
* CDP <=> CMP. CDP + H2O <=> CMP + Orthophosphate (R00514, EC 3.6.1.5). Catalysed by apyrase: ENTPD3, ENTPD8, ENTPD1.
* UTP <=> UDP. UTP + H2O <=> UDP + Orthophosphate (R00159, EC 3.6.1.5). Catalysed by apyrase: ENTPD3, ENTPD8, ENTPD1.
* L-Lysine + Biotin <=> Biocytin. Biocytin + H2O <=> Biotin + L-Lysine (R01077, EC 3.5.1.12). Catalysed by biotinidase: BTD (308349806).
* D-Proline <=> 1-Pyrroline-2-carboxylate. D-Proline + Oxygen <=> 1-Pyrroline-2-carboxylate + Hydrogen peroxide (R02894, EC 1.4.3.3). Catalysed by D-amino-acid oxidase: DAO.
* Cadaverine <=> 5-Aminopentanal. Cadaverine + H2O + Oxygen <=> 5-Aminopentanal + Ammonia + Hydrogen peroxide (R06740, EC 1.4.3.21). Catalysed by primary-amine oxidase: AOC2 (308356988), AOC3 (308357058), LOC308357093 (308357093).
* (S)-2,3,4,5-Tetrahydropyridine-2-carboxylate <=> L-Pipecolate. L-Pipecolate + Oxygen <=> (S)-2,3,4,5-Tetrahydropyridine-2-carboxylate + Hydrogen peroxide (R02204, EC 1.5.3.7). Catalysed by sarcosine oxidase / L-pipecolate oxidase: PIPOX.
* L-Serine <=> D-Serine (R00589, EC 5.1.1.18). Catalysed by serine racemase: SRR (308357648).
* L-Serine <=> L-Cysteine. L-Serine + Hydrogen sulfide <=> L-Cysteine + H2O (R00891, EC 4.2.1.22). Catalysed by cystathionine beta-synthase: CBS.
* Chitin <=> N-Acetyl-D-glucosamine. Chitin + H2O <=> N-Acetyl-D-glucosamine + Chitin (R01206, EC 3.2.1.14). Catalysed by chitinase: CHIA (308341649), CHIT1 (308355870).
* Chitin <=> Chitobiose. Chitin + H2O <=> Chitobiose + Chitin (R02334, EC 3.2.1.14). Catalysed by chitinase: CHIA, CHIT1.
* Uroporphyrinogen I <=> Coproporphyrinogen I. Uroporphyrinogen I <=> Coproporphyrinogen I + 4 CO2 (R04972, EC 4.1.1.37). Catalysed by uroporphyrinogen decarboxylase: UROD.
* Heme <=> Heme O. Heme + H2O + trans,trans-Farnesyl diphosphate <=> Heme O + Diphosphate (R07411, EC 2.5.1.141). Catalysed by heme o synthase: COX10 (308357787).
* alpha-D-Ribose 1-phosphate <=> D-Ribose 5-phosphate (R01057, EC 5.4.2.2). Catalysed by phosphoglucomutase: PGM1.
* UMP <=> UTP. UTP + H2O <=> UMP + Diphosphate (R00662, EC 3.6.1.9). Catalysed by ectonucleotide pyrophosphatase/phosphodiesterase family member 1/3: ENPP3, ENPP1.
* UMP <=> Uridine. UMP + H2O <=> Uridine + Orthophosphate (R00963, EC 3.1.3.5). Catalysed by 5'-nucleotidase: NT5C1A, LOC308349172, NT5C2, NT5C, NT5M.
* UMP <=> Uridine. UTP + Uridine <=> UDP + UMP (R00967). Catalysed by uridine kinase: UCKL1, UCK1.
* UMP <=> Uridine. GTP + Uridine <=> GDP + UMP (R00968, EC 2.7.1.48). Catalysed by uridine kinase: UCKL1, UCK1.
* UMP <=> Uridine. ITP + Uridine <=> IDP + UMP (R00970). Catalysed by uridine kinase: UCKL1, UCK1.
* UMP <=> Uridine. dGTP + Uridine <=> dGDP + UMP (R01880). Catalysed by uridine kinase: UCKL1, UCK1.
* UMP <=> Uridine. dTTP + Uridine <=> dTDP + UMP (R02097). Catalysed by uridine kinase: UCKL1, UCK1.
* UMP <=> Uridine. dCTP + Uridine <=> dCDP + UMP (R02327). Catalysed by uridine kinase: UCKL1, UCK1.
* UMP <=> Uridine. dUTP + Uridine <=> dUDP + UMP (R02332). Catalysed by uridine kinase: UCKL1, UCK1.
* Riboflavin <=> FMN. FMN + H2O <=> Riboflavin + Orthophosphate (R00548, EC 3.1.3.2). Catalysed by tartrate-resistant acid phosphatase type 5: ACP5 (308356537).
* FAD <=> FMN. FAD + H2O <=> AMP + FMN (R00160, EC 3.6.1.9). Catalysed by ectonucleotide pyrophosphatase/phosphodiesterase family member 1/3: ENPP3, ENPP1.
* Thiamin diphosphate <=> Thiamin triphosphate. Thiamin triphosphate + H2O <=> Thiamin diphosphate + Orthophosphate (R00618, EC 3.6.1.28). Catalysed by thiamine-triphosphatase: THTPA (308337943).
* 1-Phosphatidyl-D-myo-inositol <=> Inositol 1-phosphate. 1-Phosphatidyl-D-myo-inositol + H2O <=> Inositol 1-phosphate + 1,2-Diacyl-sn-glycerol (R03332, EC 3.1.4.11). Catalysed by phosphatidylinositol phospholipase C, gamma-1: PLCG1; phosphatidylinositol phospholipase C, delta: PLCD4, PLCD1, PLCD3; phosphatidylinositol phospholipase C, beta: PLCB2, PLCB1, PLCB4, PLCB3; phosphatidylinositol phospholipase C, gamma-2: PLCG2; phosphatidylinositol phospholipase C, eta: PLCH2, PLCH1.
* Inositol 1-phosphate <=> myo-Inositol. Inositol 1-phosphate + H2O <=> myo-Inositol + Orthophosphate (R01185, EC 3.1.3.25). Catalysed by myo-inositol-1(or 4)-monophosphatase: IMPA1, IMPA2.
* myo-Inositol + CDP-diacylglycerol <=> 1-Phosphatidyl-D-myo-inositol. CDP-diacylglycerol + myo-Inositol <=> CMP + 1-Phosphatidyl-D-myo-inositol (R01802, EC 2.7.8.11). Catalysed by CDP-diacylglycerol--inositol 3-phosphatidyltransferase: CDIPT (308359340).
* 1-Phosphatidyl-D-myo-inositol <=> 1-Phosphatidyl-1D-myo-inositol 3-phosphate. ATP + 1-Phosphatidyl-D-myo-inositol <=> ADP + 1-Phosphatidyl-1D-myo-inositol 3-phosphate (R03362, EC 2.7.1.137, 2.7.1.154). Catalysed by phosphatidylinositol 3-kinase: PIK3C3 (308353883); phosphatidylinositol-4-phosphate 3-kinase: PIK3C2G (308347840), PIK3C2A (308350312), PIK3C2B (308356058).
* 1-Phosphatidyl-D-myo-inositol <=> 1-Phosphatidyl-1D-myo-inositol 4-phosphate. 1-Phosphatidyl-1D-myo-inositol 4-phosphate + H2O <=> 1-Phosphatidyl-D-myo-inositol + Orthophosphate (R11680, EC 3.1.3.-). Catalysed by phosphatidylinositol 4-phosphatase: SACM1L (308344997); phosphatidylinositol 4-phosphatase: INPP5F (308355124).
* 1-Phosphatidyl-1D-myo-inositol 4-phosphate <=> 1-Phosphatidyl-D-myo-inositol 4,5-bisphosphate. 1-Phosphatidyl-D-myo-inositol 4,5-bisphosphate + H2O <=> 1-Phosphatidyl-1D-myo-inositol 4-phosphate + Orthophosphate (R04404, EC 3.1.3.36). Catalysed by inositol polyphosphate 5-phosphatase INPP5E: INPP5E (308352931); synaptojanin: SYNJ1 (308340560), SYNJ2 (308344246).
* 1-Phosphatidyl-1D-myo-inositol 4-phosphate <=> 1-Phosphatidyl-1D-myo-inositol 3,4-bisphosphate. ATP + 1-Phosphatidyl-1D-myo-inositol 4-phosphate <=> ADP + 1-Phosphatidyl-1D-myo-inositol 3,4-bisphosphate (R05795, EC 2.7.1.154). Catalysed by phosphatidylinositol-4-phosphate 3-kinase: PIK3C2G, PIK3C2A, PIK3C2B.
* 1-Phosphatidyl-1D-myo-inositol 3,4-bisphosphate <=> 1-Phosphatidyl-1D-myo-inositol 3-phosphate. 1-Phosphatidyl-1D-myo-inositol 3,4-bisphosphate + H2O <=> 1-Phosphatidyl-1D-myo-inositol 3-phosphate + Orthophosphate (R07299, EC 3.1.3.66). Catalysed by inositol polyphosphate-4-phosphatase: INPP4B, INPP4A.
* (GlcN)1 (Ino(acyl)-P)1 (Man)4 (EtN)1 (P)1 <=> (GlcN)1 (Ino(acyl)-P)1 (Man)4 (EtN)2 (P)2. Phosphatidylethanolamine + G00140 <=> 1,2-Diacyl-sn-glycerol + G00141 (R05923, EC 2.7.-.-). Catalysed by GPI ethanolamine phosphate transferase 2/3 subunit F: LOC308339000, PIGF.
* (GlcN)1 (Ino(acyl)-P)1 (Man)4 (EtN)2 (P)2 <=> (GlcN)1 (Ino(acyl)-P)1 (Man)4 (EtN)3 (P)3. Phosphatidylethanolamine + G00141 <=> 1,2-Diacyl-sn-glycerol + G00151 (R05924, EC 2.7.-.-). Catalysed by GPI ethanolamine phosphate transferase 2/3 subunit F: LOC308339000, PIGF.
* UDP-glucose <=> D-Glucose 1-phosphate. UDP-glucose + H2O <=> UMP + D-Glucose 1-phosphate (R00287, EC 3.6.1.9). Catalysed by ectonucleotide pyrophosphatase/phosphodiesterase family member 1/3: ENPP3, ENPP1.
* Sucrose <=> D-Glucose + D-Fructose. Sucrose + H2O <=> D-Fructose + D-Glucose (R00801, EC 3.2.1.10, 3.2.1.20, 3.2.1.48). Catalysed by sucrase-isomaltase: SI; lysosomal alpha-glucosidase: GAA (308356870); neutral alpha-glucosidase C: GANC (308345573).
* D-Glucose 1-phosphate <=> alpha-D-Glucose 1,6-bisphosphate. 3-Phospho-D-glyceroyl phosphate + D-Glucose 1-phosphate <=> 3-Phospho-D-glycerate + alpha-D-Glucose 1,6-bisphosphate (R01660, EC 2.7.1.106). Catalysed by glucose-1,6-bisphosphate synthase: PGM2L1 (308350441).
* D-Glucuronolactone <=> D-Glucarate. D-Glucuronolactone + NAD+ + 2 H2O <=> D-Glucarate + NADH + H+ (R02957, EC 1.2.1.3). Catalysed by aldehyde dehydrogenase family 9 member A1: ALDH9A1.
* L-Arabitol <=> L-Arabinose. L-Arabitol + NAD+ <=> L-Arabinose + NADH + H+ (R01758, EC 1.1.1.21). Catalysed by aldehyde reductase: LOC308352705 (308352705).
* L-Arabitol <=> L-Arabinose. L-Arabitol + NADP+ <=> L-Arabinose + NADPH + H+ (R01759, EC 1.1.1.21). Catalysed by aldehyde reductase: LOC308352705.
* (GlcNAc)3 (Man)3 (Asn)1 <=> (GlcNAc)3 (LFuc)1 (Man)3 (Asn)1. GDP-L-fucose + G00014 <=> GDP + G10770 (R09319, EC 2.4.1.68). Catalysed by glycoprotein 6-alpha-L-fucosyltransferase: FUT8.
* (Gal)1 (GlcNAc)3 (LFuc)1 (Man)3 (Asn)1 <=> (Gal)1 (GlcNAc)2 (LFuc)1 (Man)3 (Asn)1. G13057 + H2O <=> N-Acetyl-D-glucosamine + G13058 (R09323, EC 3.2.1.52). Catalysed by hexosaminidase: HEXD (308356483).
* Indole-3-acetaldehyde <=> Indole-3-acetate. Indole-3-acetaldehyde + NAD+ + H2O <=> Indole-3-acetate + NADH + H+ (R02678, EC 1.2.1.3). Catalysed by aldehyde dehydrogenase family 9 member A1: ALDH9A1.
* L-Kynurenine <=> 4-(2-Aminophenyl)-2,4-dioxobutanoate. L-Kynurenine + 2-Oxoglutarate <=> 4-(2-Aminophenyl)-2,4-dioxobutanoate + L-Glutamate (R01956, EC 2.6.1.7). Catalysed by kynurenine---oxoglutarate transaminase / cysteine-S-conjugate beta-lyase / glutamine---phenylpyruvate transaminase: KYAT3, KYAT1; kynurenine/2-aminoadipate aminotransferase: AADAT.
* 3-Hydroxyanthranilate <=> Cinnavalininate. 2 3-Hydroxyanthranilate + 4 Oxygen <=> Cinnavalininate + 2 Superoxide + 2 Hydrogen peroxide + 2 H+ (R02670, EC 1.11.1.6). Catalysed by catalase: CAT (308350565).
* 1-Methylnicotinamide <=> N1-Methyl-4-pyridone-5-carboxamide. 1-Methylnicotinamide + Oxygen + H2O <=> N1-Methyl-4-pyridone-5-carboxamide + Hydrogen peroxide + H+ (R04085, EC 1.2.3.1). Catalysed by aldehyde oxidase: LOC308340042, LOC308340044, LOC308340373.
* 1-Methylnicotinamide <=> N1-Methyl-2-pyridone-5-carboxamide. 1-Methylnicotinamide + Oxygen + H2O <=> N1-Methyl-2-pyridone-5-carboxamide + Hydrogen peroxide + H+ (R08408, EC 1.2.3.1). Catalysed by aldehyde oxidase: LOC308340042, LOC308340044, LOC308340373.
* Nicotinate D-ribonucleotide <=> Deamino-NAD+. Deamino-NAD+ + H2O <=> AMP + Nicotinate D-ribonucleotide (R03004, EC 3.6.1.22, 3.6.1.9). Catalysed by ectonucleotide pyrophosphatase/phosphodiesterase family member 1/3: ENPP3, ENPP1; NAD+ diphosphatase: NUDT12 (308343387), NUDT13 (308354826).
* Nicotinate D-ribonucleotide <=> Nicotinate D-ribonucleoside. Nicotinate D-ribonucleotide + H2O <=> Nicotinate D-ribonucleoside + Orthophosphate (R03346, EC 3.1.3.5). Catalysed by 5'-nucleotidase: NT5C1A, LOC308349172, NT5C2, NT5C, NT5M.
* NAD+ <=> Nicotinamide. NAD+ + Histone N6-acetyl-L-lysine + H2O <=> Nicotinamide + Histone-L-lysine + O-Acetyl-ADP-ribose + H+ (R10633, EC 2.3.1.286). Catalysed by NAD-dependent protein deacetylase sirtuin 3: SIRT3 (308338057); NAD-dependent protein deacetylase sirtuin 5: SIRT5 (308344273).
* NAD+ <=> Nicotinamide. NAD+ + Protein N6-acetyl-L-lysine + H2O <=> Nicotinamide + Protein lysine + O-Acetyl-ADP-ribose + H+ (R10634, EC 2.3.1.286). Catalysed by NAD-dependent protein deacetylase sirtuin 3: SIRT3; NAD-dependent protein deacetylase sirtuin 5: SIRT5.
* NAD+ <=> NADP+. NADPH + NAD+ + H+ <=> NADP+ + NADH + H+ (R13176, EC 7.1.1.1). Catalysed by proton-translocating NAD(P)+ transhydrogenase: NNT (308342876).
* dGDP <=> dGTP. dGTP + Pyruvate <=> dGDP + Phosphoenolpyruvate (R01858, EC 2.7.1.40). Catalysed by pyruvate kinase: PKM; pyruvate kinase isozymes R/L: PKLR.
* dCDP <=> dCMP. ATP + dCMP <=> ADP + dCDP (R01665, EC 2.7.4.14). Catalysed by UMP-CMP kinase: CMPK1.
* Links Enzyme N6-(lipoyl)lysine + 4-Methyl-2-oxopentanoate and [Dihydrolipoyllysine-residue (2-methylpropanoyl)transferase] S-(3-methylbutanoyl)dihydrolipoyllysine. 4-Methyl-2-oxopentanoate + Enzyme N6-(lipoyl)lysine <=> [Dihydrolipoyllysine-residue (2-methylpropanoyl)transferase] S-(3-methylbutanoyl)dihydrolipoyllysine + CO2 (R01702, EC 1.2.4.4). Catalysed by 2-oxoisovalerate dehydrogenase E1 component subunit alpha: BCKDHA.
* L-Arginine <=> N(omega)-Hydroxyarginine. L-Arginine + Oxygen + NADPH + H+ <=> N(omega)-Hydroxyarginine + NADP+ + H2O (R00558, EC 1.14.13.39). Catalysed by nitric-oxide synthase, brain: NOS1 (308354599); nitric-oxide synthase, inducible: NOS2 (308357377).
* N(omega)-Hydroxyarginine <=> Nitric oxide. NADPH + 2 N(omega)-Hydroxyarginine + 2 Oxygen + H+ <=> NADP+ + 2 Nitric oxide + 2 L-Citrulline + 2 H2O (R00111, EC 1.14.13.39). Catalysed by nitric-oxide synthase, brain: NOS1; nitric-oxide synthase, inducible: NOS2.
* 4-Guanidinobutanoate <=> 4-Aminobutanoate. L-Arginine + 4-Aminobutanoate <=> L-Ornithine + 4-Guanidinobutanoate (R01989, EC 2.1.4.1). Catalysed by glycine amidinotransferase: GATM.
* 4-Aminobutanoate <=> Homocarnosine. Homocarnosine + H2O <=> 4-Aminobutanoate + L-Histidine (R01992, EC 3.4.13.20). Catalysed by beta-Ala-His dipeptidase: CNDP1.
* D-Arginine <=> 5-Guanidino-2-oxopentanoate. D-Arginine + H2O + Oxygen <=> 5-Guanidino-2-oxopentanoate + Ammonia + Hydrogen peroxide (R02923, EC 1.4.3.3). Catalysed by D-amino-acid oxidase: DAO.
* L-Citrulline <=> L-Arginine. 2 L-Arginine + 4 Oxygen + 3 NADPH + 3 H+ <=> 2 Nitric oxide + 2 L-Citrulline + 3 NADP+ + 4 H2O (R00557, EC 1.14.13.39). Catalysed by nitric-oxide synthase, brain: NOS1; nitric-oxide synthase, inducible: NOS2.
* D-Gluconic acid <=> D-Glucono-1,5-lactone. D-Glucono-1,5-lactone + H2O <=> D-Gluconic acid (R01519, EC 3.1.1.17). Catalysed by gluconolactonase: RGN.
* D-Gluconic acid <=> 6-Phospho-D-gluconate. ATP + D-Gluconic acid <=> ADP + 6-Phospho-D-gluconate (R01737, EC 2.7.1.12). Catalysed by gluconokinase: IDNK (308353140).
* Pregnenolone <=> 3beta-Hydroxypregn-5-en-20-one sulfate. Pregnenolone + Sulfate <=> 3beta-Hydroxypregn-5-en-20-one sulfate + H2O (R08942, EC 3.1.6.2). Catalysed by steryl-sulfatase: STS.
* Pregnenolone <=> 3beta-Hydroxypregn-5-en-20-one sulfate. Pregnenolone + 3'-Phosphoadenylyl sulfate <=> 3beta-Hydroxypregn-5-en-20-one sulfate + Adenosine 3',5'-bisphosphate (R08978, EC 2.8.2.2). Catalysed by alcohol sulfotransferase: SULT2B1.
* 11beta-Hydroxyandrost-4-ene-3,17-dione <=> Adrenosterone. 11beta-Hydroxyandrost-4-ene-3,17-dione + NADP+ <=> Adrenosterone + NADPH + H+ (R04758, EC 1.1.1.146). Catalysed by corticosteroid 11-beta-dehydrogenase isozyme 1: HSD11B1L, HSD11B1.
* Androstenedione <=> 5alpha-Androstane-3,17-dione. 5alpha-Androstane-3,17-dione + NADP+ <=> Androstenedione + NADPH + H+ (R10242, EC 1.3.1.22). Catalysed by 3-oxo-5-alpha-steroid 4-dehydrogenase 2: SRD5A2; 3-oxo-5-alpha-steroid 4-dehydrogenase 3 / polyprenol reductase: SRD5A3.
* Dehydroepiandrosterone <=> Dehydroepiandrosterone sulfate. Dehydroepiandrosterone sulfate + H2O <=> Dehydroepiandrosterone + Sulfate (R03404, EC 3.1.6.2). Catalysed by steryl-sulfatase: STS.
* Dehydroepiandrosterone <=> Dehydroepiandrosterone sulfate. 3'-Phosphoadenylyl sulfate + Dehydroepiandrosterone <=> Adenosine 3',5'-bisphosphate + Dehydroepiandrosterone sulfate (R03405, EC 2.8.2.2). Catalysed by alcohol sulfotransferase: SULT2B1.
* Estrone <=> Estradiol-17beta. Estradiol-17beta + NAD+ <=> Estrone + NADH + H+ (R02352, EC 1.1.1.62). Catalysed by 17beta-estradiol 17-dehydrogenase: HSD17B1 (308357503); 17beta-estradiol 17-dehydrogenase / 3alpha(17beta)-hydroxysteroid dehydrogenase (NAD+): HSD17B2.
* Estradiol-17beta <=> Estriol. Estradiol-17beta + H+ + Oxygen + NADPH <=> Estriol + NADP+ + H2O (R03089, EC 1.14.14.1). Catalysed by cytochrome P450 family 1 subfamily A1: LOC308346441.
* Estriol <=> 16alpha-Hydroxyestrone. Estriol + NAD+ <=> 16alpha-Hydroxyestrone + NADH + H+ (R04681, EC 1.1.1.62). Catalysed by 17beta-estradiol 17-dehydrogenase: HSD17B1; 17beta-estradiol 17-dehydrogenase / 3alpha(17beta)-hydroxysteroid dehydrogenase (NAD+): HSD17B2.
* Estriol <=> 16alpha-Hydroxyestrone. Estriol + NADP+ <=> 16alpha-Hydroxyestrone + NADPH + H+ (R04682, EC 1.1.1.62). Catalysed by 17beta-estradiol 17-dehydrogenase: HSD17B1; 17beta-estradiol 17-dehydrogenase / 3alpha(17beta)-hydroxysteroid dehydrogenase (NAD+): HSD17B2.
* Estrone <=> Estradiol-17beta. Estradiol-17beta + NADP+ <=> Estrone + NADPH + H+ (R02353, EC 1.1.1.62). Catalysed by 17beta-estradiol 17-dehydrogenase: HSD17B1; 17beta-estradiol 17-dehydrogenase / 3alpha(17beta)-hydroxysteroid dehydrogenase (NAD+): HSD17B2.
* Thymidine <=> dTMP. ATP + Thymidine <=> ADP + dTMP (R01567, EC 2.7.1.21). Catalysed by thymidine kinase: TK1 (308356994), TK2 (308358148).
* dTMP <=> dTDP. dTDP + H2O <=> dTMP + Orthophosphate (R02092, EC 3.6.1.5). Catalysed by apyrase: ENTPD3, ENTPD8, ENTPD1.
* dTDP <=> dTTP. dTTP + H2O <=> dTDP + Orthophosphate (R02095, EC 3.6.1.5). Catalysed by apyrase: ENTPD3, ENTPD8, ENTPD1.
* dTTP <=> dTMP. dTTP + H2O <=> dTMP + Diphosphate (R11323, EC 3.6.1.9). Catalysed by ectonucleotide pyrophosphatase/phosphodiesterase family member 1/3: ENPP3, ENPP1.
* Thymidine <=> dTMP. dTMP + H2O <=> Thymidine + Orthophosphate (R01569, EC 3.1.3.5, 3.1.3.89). Catalysed by 5'-nucleotidase: NT5C1A, LOC308349172, NT5C2, NT5C, NT5M; 5'-deoxynucleotidase: HDDC2.
* Sialyl T antigen <=> (Gal)1 (GalNAc)1 (Neu5Ac)2 (Ser/Thr)1. CMP-N-acetylneuraminate + Sialyl T antigen <=> CMP + G00027 (R05914, EC 2.4.3.7). Catalysed by N-acetylgalactosaminide alpha-2,6-sialyltransferase (sialyltransferase 7D): ST6GALNAC4 (308353466).
* (GalNAc)1 (GlcNAc)1 (Ser/Thr)1 <=> (Gal)1 (GalNAc)1 (GlcNAc)1 (Ser/Thr)1. UDP-D-galactose + G00031 <=> UDP + G00032 (R07628, EC 2.4.1.-). Catalysed by beta-1,4-galactosyltransferase 5: B4GALT5.
* Biotin <=> Biotinyl-5'-AMP. ATP + Biotin <=> Diphosphate + Biotinyl-5'-AMP (R01074, EC 6.3.4.10, 6.3.4.11, 6.3.4.15, 6.3.4.9). Catalysed by biotin---protein ligase: HLCS (308340940).
* Biotinyl-5'-AMP <=> Holo-[carboxylase]. Biotinyl-5'-AMP + Apo-[carboxylase] <=> AMP + Holo-[carboxylase] (R05145, EC 6.3.4.10, 6.3.4.11, 6.3.4.15, 6.3.4.9). Catalysed by biotin---protein ligase: HLCS.
